AGORA2 Leptotrichia wadei KA00185: CoA synthesis
Organism: Leptotrichia wadei KA00185
9 reactions and 7 genes.
Reactions are grouped by the subsystem they have in other AGORA2 strains.

1. 2 dehydropantoate 2 reductase, EC 1.1.1.169
   2-Dehydropantoate + H+ + NADPH ⇌ NADP+ + (R)-Pantoate  (cytoplasm)
   Genes: HMPREF3180_RS08855

2. Pantothenate Kinase, EC 2.7.1.33
   ATP + (R)-Pantothenate → D-4-Phosphopantothenate + ADP + H+  (cytoplasm)
   Genes: HMPREF3180_RS02700

3. Phosphopantothenate-Cysteine Ligase, EC 6.3.2.-, 6.3.2.5
   D-4-Phosphopantothenate + ATP + L-cysteine → N-((R)-4-Phosphopantothenoyl)-L-cysteine + AMP + H+ + Diphosphate  (cytoplasm)
   Genes: HMPREF3180_RS06450

4. Phosphopantothenoylcysteine Decarboxylase, EC 4.1.1.36
   N-((R)-4-Phosphopantothenoyl)-L-cysteine + H+ → CO2 + Pantetheine 4-phosphate  (cytoplasm)
   Genes: HMPREF3180_RS06450 and HMPREF3180_RS06450

5. Phosphopantetheine Adenylyltransferase (Ec 2.7.7.3)
   ATP + H+ + Pantetheine 4-phosphate → Dephospho-CoA + Diphosphate  (cytoplasm)
   Genes: HMPREF3180_RS09775

6. Dephospho Coenzyme A Kinase, EC 2.7.1.24
   ATP + Dephospho-CoA → ADP + CoA + H+  (cytoplasm)
   Genes: HMPREF3180_RS02175

7. (R)-4-Phosphopantothenate:L-Cysteine Ligase Ec:6.3.2.5
   D-4-Phosphopantothenate + CTP + L-cysteine → N-((R)-4-Phosphopantothenoyl)-L-cysteine + CMP + H+ + Diphosphate  (cytoplasm)
   Genes: HMPREF3180_RS06450

8. acyl-carrier protein synthase, EC 2.7.8.7
   apoprotein + CoA → acyl carrier protein + H+ + adenosine 3,5-bismonophosphate(4-)  (cytoplasm)
   Genes: HMPREF3180_RS04810

9. [acyl-carrier-protein] phosphodiesterase, EC 3.1.4.14
   acyl carrier protein + H2O → apoprotein + H+ + Pantetheine 4-phosphate  (cytoplasm)
   Genes: HMPREF3180_RS00075

Genes: HMPREF3180_RS04810, HMPREF3180_RS00075, HMPREF3180_RS02175, HMPREF3180_RS08855, HMPREF3180_RS02700, HMPREF3180_RS06450, HMPREF3180_RS09775